One subsystem of Lachnobacterium_bovis_C6A12_[LacbovC6A12_FD]-draft (thh32/MiMiC2), a genome-scale metabolic model of Lachnobacterium bovis C6A12: 5 reactions and 2 genes.

1. Adenosine aminohydrolase, EC 3.5.4.4
   H2O + H+ + Adenosine → NH3 + Inosine  (cytosol)
   Genes: scaffold00004_53145_54377
   KEGG R01560; MetaNetX MNXR95432

2. Deoxyguanosine:orthophosphate ribosyltransferase, EC 2.4.2.2, 2.4.2.4
   Phosphate + Deoxyguanosine ⇌ deoxyribose-1-phosphate + Guanine  (cytosol)
   Genes: scaffold00002_142410_143648
   KEGG R01969; MetaNetX MNXR103346

3. deoxyuridine:orthophosphate 2-deoxy-D-ribosyltransferase, EC 2.4.2.2, 2.4.2.4
   Phosphate + Deoxyuridine ⇌ Uracil + deoxyribose-1-phosphate  (cytosol)
   Genes: scaffold00002_142410_143648
   KEGG R02484; MetaNetX MNXR97818

4. Deoxyinosine:orthophosphate ribosyltransferase, EC 2.4.2.2, 2.4.2.4
   Phosphate + Deoxyinosine ⇌ HYXN + deoxyribose-1-phosphate  (cytosol)
   Genes: scaffold00002_142410_143648
   KEGG R02748; MetaNetX MNXR103348

5. Deoxyadenosine aminohydrolase, EC 3.5.4.4
   H2O + H+ + Deoxyadenosine → NH3 + Deoxyinosine  (cytosol)
   Genes: scaffold00004_53145_54377
   KEGG R02556; MetaNetX MNXR97076

Genes: scaffold00004_53145_54377, scaffold00002_142410_143648

Subsystem: purine deoxyribonucleosides degradation II